Linoleic acid metabolism in Thermomonospora curvata (strain ATCC 19995 / DSM 43183 / JCM 3096 / NCIMB 10081)
Subsystem of Path2Models BMID000000141513, a genome-scale metabolic model of Thermomonospora curvata (strain ATCC 19995 / DSM 43183 / JCM 3096 / NCIMB 10081). It holds 1 reaction and 3 genes.
The model assigns no subsystems; reactions are grouped by the KEGG pathway of their KEGG reaction, so a group may be only a fragment of its pathway. Arrows are two-way because the pipeline did not curate directions.

reaction | equation | compartment | EC | gene rule | PMID
Linoleoyl-CoA,hydrogen-donor:oxygen oxidoreductase | 2 H2O + gamma-linolenate + an oxidized electron acceptor ⇌ AH2 + linoleate + dioxygen | intracellular | 1.14.19.-, 1.14.19.3 | Tcur_0251 or MetaCyc_GHHD_258_MONOMER or MetaCyc_GHHD_3639_MONOMER | -

Genes: Tcur_0251, MetaCyc_GHHD_258_MONOMER, MetaCyc_GHHD_3639_MONOMER